One subsystem of Prevotella_stercorea_DSM_18206 (opencobra/cobratoolbox), a genome-scale metabolic model of Leyella stercorea DSM 18206: 15 reactions and 15 genes.

- L-aspartate(1-) + ATP => 4-Phospho-L-aspartate + ADP in the cytosol. aspartate kinase, irreversible, encoded by g.23116.CDS.1395 or g.23116.CDS.418.
- L-Aspartate 4-semialdehyde + NADP+ + phosphate <=> 4-Phospho-L-aspartate + H+ + NADPH in the cytosol. aspartate-semialdehyde dehydrogenase (EC 1.2.1.11), encoded by g.23116.CDS.1940.
- L-homoserine + NAD+ <=> L-Aspartate 4-semialdehyde + H+ + NADH in the cytosol. homoserine dehydrogenase (NADH), encoded by g.23116.CDS.418.
- L-homoserine + NADP+ <=> L-Aspartate 4-semialdehyde + H+ + NADPH in the cytosol. homoserine dehydrogenase (NADPH) (EC 1.1.1.3), encoded by g.23116.CDS.418.
- 3-Phospho-D-glycerate + NAD+ <=> 3-phosphonatooxypyruvate(3-) + H+ + NADH in the cytosol. 3-Phospho-D-glycerateNAD+ 2-oxidoreductase, encoded by g.23116.CDS.551 or g.23116.CDS.1621.
- 3-phosphonatooxypyruvate(3-) + L-glutamate(1-) => 2-Oxoglutarate + O-Phospho-L-serine in the cytosol. Phosphoserine Transaminase (EC 2.6.1.52), encoded by g.23116.CDS.1535.
- H2O + O-Phospho-L-serine => phosphate + L-serine in the cytosol. Phosphoserine Phosphatase (L-Serine) (EC 3.1.3.3), encoded by g.23116.CDS.1686.
- L-serine + 5,6,7,8-Tetrahydrofolate <=> Glycine + H2O + 5,10-Methylenetetrahydrofolate in the cytosol. Glycine Hydroxymethyltransferase, Reversible (EC 2.1.2.1), encoded by g.23116.CDS.1989.
- Glycine + H+ + Lipoylprotein => S-Aminomethyldihydrolipoylprotein + CO2 in the cytosol. glycine-cleavage complex (EC 1.4.4.2), encoded by g.23116.CDS.2265 or g.23116.CDS.2194.
- S-Aminomethyldihydrolipoylprotein + 5,6,7,8-Tetrahydrofolate => Dihydrolipolprotein + 5,10-Methylenetetrahydrofolate + Ammonium in the cytosol. glycine cleavage complex (EC 2.1.2.10), encoded by g.23116.CDS.2393 and g.23116.CDS.2199.
- Dihydrolipolprotein + NAD+ => H+ + Lipoylprotein + NADH in the cytosol. glycine-cleavage complex (EC 1.8.1.4), encoded by g.23116.CDS.2318 or (g.23116.CDS.2393 and g.23116.CDS.2265 and g.23116.CDS.2194) or (g.23116.CDS.2393 and unknown gene).
- Acetyl-CoA + Glycine <=> L-2-amino-3-oxobutanoic acid + CoA in the cytosol. glycine C-acetyltransferase (EC 2.3.1.29, 2.3.1.37), encoded by g.23116.CDS.1047.
- L-2-amino-3-oxobutanoic acid + H+ => ammonioacetone + CO2 in the cytosol. L-2-amino-3-oxobutanoate decarboxylation (spontaneous) (EC 1.1.1.381), no gene assigned.
- NAD+ + L-threonine => L-2-amino-3-oxobutanoic acid + H+ + NADH in the cytosol. L-threonine dehydrogenase (EC 1.1.1.103), encoded by g.23116.CDS.1506.
- L-threonine => 2-Oxobutanoate + Ammonium in the cytosol. L-Threonine Deaminase (EC 4.3.1.19), no gene assigned.

Genes: g.23116.CDS.1940, g.23116.CDS.1395, g.23116.CDS.418, g.23116.CDS.2265, g.23116.CDS.2194, g.23116.CDS.2393, g.23116.CDS.2199, g.23116.CDS.2318, g.23116.CDS.1989, g.23116.CDS.1047, g.23116.CDS.551, g.23116.CDS.1621, g.23116.CDS.1535, g.23116.CDS.1686, g.23116.CDS.1506

Subsystem: Glycine, serine, alanine, and threonine metabolism